Cell Envelope Biosynthesis, Lipid A Biosynthesis in an organism or community that the file does not name
Subsystem of 21025 (SBRG/Pseudomonas_putida_GEMs), a genome-scale metabolic model of an organism or community that the file does not name. It holds 11 reactions and 9 genes.
The model file names no subsystems; reactions are grouped by the subsystem or pathway that their identifiers have in BiGG, VMH, KEGG or MetaCyc, so a group may be only a fragment of its pathway.

reaction | equation | compartment | EC | gene rule | PMID
Tetraacyldisaccharide 4 kinase | ATP + Lipid A Disaccharide dode and decanoyl -> ADP + H+ + Lipid IV A pseudomonas 2 3 2 3 Bis beta hydroxydeca dodecayl D glucosaminyl 1 6 beta D glucosamine 1 4 bisphosphate | cytosol | 2.7.1.130 | PP_1900 | -
Endotoxin Synthesis lauroyl transferase kdo independent | Dodecanoyl-ACP (n-C12:0ACP) + Lipid IV A pseudomonas 2 3 2 3 Bis beta hydroxydeca dodecayl D glucosaminyl 1 6 beta D glucosamine 1 4 bisphosphate -> Acyl carrier protein + Lipid IV A with laurate | cytosol | - | PP_0063 or PP_1735 | -
Endotoxin Synthesis myristoyl transferase 2 kdo independent | Dodecanoyl-ACP (n-C12:0ACP) + Lipid IV A with laurate -> Acyl carrier protein + Lipid A without kdo | cytosol | - | PP_0063 or PP_1735 | -
3 deoxy D manno octulosonic acid transferase | CMP-3-deoxy-D-manno-octulosonate + Lipid IV A pseudomonas 2 3 2 3 Bis beta hydroxydeca dodecayl D glucosaminyl 1 6 beta D glucosamine 1 4 bisphosphate -> CMP + H+ + KDO lipid IV A pseudomonas | cytosol | - | PP_4928 | -
3 deoxy D manno octulosonic acid transferase | CMP-3-deoxy-D-manno-octulosonate + KDO lipid IV A pseudomonas -> CMP + H+ + KDO 2 lipid IV A pseudomonas | cytosol | - | PP_4928 | -
Endotoxin Synthesis lauroyl transferase | Dodecanoyl-ACP (n-C12:0ACP) + KDO 2 lipid IV A pseudomonas -> Acyl carrier protein + KDO 2 lipid IV A kt with laurate | cytosol | - | PP_1735 or PP_0063 | -
Endotoxin Synthesis myristoyl transferase | Dodecanoyl-ACP (n-C12:0ACP) + KDO 2 lipid IV A kt with laurate -> Acyl carrier protein + KDO 2 lipid A | cytosol | - | PP_0063 or PP_1735 | -
Kdo 2 hexa acyl lipid A hydroxylase | 2 2-Oxoglutarate + KDO 2 lipid A + 2 O2 -> 2 CO2 + KDO 2 lipid A hydroxilated + 2 Succinate | cytosol | - | PP_2423 or PP_4570 | -
heptosyltransferase I LPS core synthesis | ADP-L-glycero-D-manno-heptose + KDO 2 lipid A hydroxilated -> ADP + H+ + Heptosyl kdo2 lipidA from pseudomonas | cytosol | - | PP_0342 | -
heptosyltransferase II LPS core synthesis | ADP-L-glycero-D-manno-heptose + Heptosyl kdo2 lipidA from pseudomonas -> ADP + H+ + Heptosyl heptosyl kdo2 lipidA from pseudomonas | cytosol | - | PP_0341 | -
UDP sugar hydrolase pseudomonas specific | H2O + UDP 2 3 3 hydroxydode decanoyl glucosamine -> 2 H+ + 2 3 3 hydroxydode decanoyl beta D glucosaminyl 1 phosphate + UMP | cytosol | - | PP_2902 | -

Genes: PP_1735, PP_0063, PP_0342, PP_0341, PP_2423, PP_4570, PP_4928, PP_1900, PP_2902